Reactions with no subsystem in an organism or community that the file does not name
Subsystem of AA7 (Toepfer-Lab/C7-maize-syncom), a genome-scale metabolic model of an organism or community that the file does not name. It holds 11 reactions and 13 genes.

reaction | equation | compartment | EC | gene rule | PMID
ADSELR: Phosphoadenylyl selenate reductase  thioredoxin | 3'-Phosphoadenylylselenate + Reduced thioredoxin => 2 H+ + Adenosine 3',5'-bisphosphate + Selenite + Oxidized thioredoxin | cytosol | - | (WP_027920865.1 and WP_079227224.1) or (WP_079226368.1 and WP_079227224.1) or (WP_079227224.1 and WP_079230038.1) | -
CATpp: Catalase  periplasm | 2 Hydrogen peroxide => 2 H2O + O2 | periplasm | - | WP_079226348.1 or WP_079230524.1 | -
CYSLY3: Cysteine lyase (nadph) | L-Cysteine + H+ + Nicotinamide adenine dinucleotide phosphate - reduced => L-Alanine + Hydrogen sulfide + Nicotinamide adenine dinucleotide phosphate | cytosol | - | WP_079227058.1 | -
Growth: Biomass reaction | 0.000223 10-Formyltetrahydrofolate [cytosol] + 0.513689 L-Alanine [cytosol] + 0.000223 S-Adenosyl-L-methionine [cytosol] + 0.295792 L-Arginine [cytosol] + 0.241055 L-Asparagine [cytosol] + 0.241055 L-Aspartate [cytosol] + 54.1248 ATP [cytosol] + 0.005205 Calcium [cytosol] + 0.005205 Chloride [cytosol] + 0.000576 Coenzyme A [cytosol] + 0.0001 Co2+ [cytosol] + 0.133508 CTP [cytosol] + 0.000709 Copper [cytosol] + 0.09158 L-Cysteine [cytosol] + 0.026166 DATP [cytosol] + 0.027017 DCTP [cytosol] + 0.027017 DGTP [cytosol] + 0.026166 DTTP [cytosol] + 0.000223 Flavin adenine dinucleotide oxidized [cytosol] + 0.006715 Fe2+ [cytosol] + 0.007808 Iron (Fe3+) [cytosol] + 0.26316 L-Glutamine [cytosol] + 0.26316 L-Glutamate [cytosol] + 0.612638 Glycine [cytosol] + 0.215096 GTP [cytosol] + 48.6015 H2O [cytosol] + 0.094738 L-Histidine [cytosol] + 0.290529 L-Isoleucine [cytosol] + 0.195193 Potassium [cytosol] + 0.019456 KDO(2)-lipid IV(A) [periplasm] + 0.450531 L-Leucine [cytosol] + 0.343161 L-Lysine [cytosol] + 0.153686 L-Methionine [cytosol] + 0.008675 Magnesium [cytosol] + 0.000223 5,10-Methylenetetrahydrofolate [cytosol] + 0.000691 Manganese [cytosol] + 0.013894 Two disacharide linked murein units, pentapeptide crosslinked tetrapeptide (A2pm->D-ala) (middle of chain) [periplasm] + 0.001831 Nicotinamide adenine dinucleotide [cytosol] + 0.000447 Nicotinamide adenine dinucleotide phosphate [cytosol] + 0.017868 Phosphatidylethanolamine (dihexadecanoyl, n-C16:0) [cytosol] + 0.045946 Phosphatidylethanolamine (dihexadecanoyl, n-C16:0) [periplasm] + 0.054154 Phosphatidylethanolamine (dihexadec-9enoyl, n-C16:1) [cytosol] + 0.02106 Phosphatidylethanolamine (dihexadec-9enoyl, n-C16:1) [periplasm] + 0.185265 L-Phenylalanine [cytosol] + 0.000223 Protoheme [cytosol] + 0.221055 L-Proline [cytosol] + 0.000223 Pyridoxal 5'-phosphate [cytosol] + 0.000223 Riboflavin [cytosol] + 0.215792 L-Serine [cytosol] + 0.000223 Siroheme [cytosol] + 0.004338 Sulfate [cytosol] + 0.000223 5,6,7,8-Tetrahydrofolate [cytosol] + 0.000223 Thiamine diphosphate [cytosol] + 0.253687 L-Threonine [cytosol] + 0.056843 L-Tryptophan [cytosol] + 0.137896 L-Tyrosine [cytosol] + 0.144104 UTP [cytosol] + 0.423162 L-Valine [cytosol] + 0.000341 Zinc [cytosol] + 0.0001 Ubiquinol-8 [cytosol] => 53.95 ADP [cytosol] + 53.95 H+ [cytosol] + 53.9457 Phosphate [cytosol] + 0.773903 Diphosphate [cytosol] | several | - | - | -
DHMPTRx: Dihydromonapterin reductase | Dihydromonapterin + H+ + Nicotinamide adenine dinucleotide - reduced => Nicotinamide adenine dinucleotide + Tetrahydromonapterin | cytosol | - | WP_079227535.1 | -
H2CO3D2: Carboxylic acid dissociation | H+ + Bicarbonate <=> Carbonic acid | cytosol | - | none (spontaneous) | -
MECDPDH3_syn: 2C-methyl-D-erythritol 2,4 cyclodiphosphate dehydratase (FRDX) | 2-C-methyl-D-erythritol 2,4-cyclodiphosphate + 2 Reduced ferredoxin + H+ => 2 Oxidized ferredoxin + 1-hydroxy-2-methyl-2-(E)-butenyl 4-diphosphate + H2O | cytosol | - | - | -
NADHPO: NADH peroxidase | Hydrogen peroxide + H+ + Nicotinamide adenine dinucleotide - reduced => 2 H2O + Nicotinamide adenine dinucleotide | cytosol | 1.11.1.1 | WP_004375926.1 and WP_079228854.1 | -
PDC | 2-(alpha-Hydroxyethyl)thiamine diphosphate <=> Acetaldehyde + Thiamine diphosphate | cytosol | - | - | -
ADSELR2: Phosphoadenylyl selenate reductase  glutaredoxin | 3'-Phosphoadenylylselenate + Glutaredoxin (reduced) => Glutaredoxin (oxidized) + 2 H+ + Adenosine 3',5'-bisphosphate + Selenite | cytosol | - | WP_079227224.1 or (WP_003249204.1 and WP_079227224.1) | -
GRXR: Glutaredoxin reductase | Glutaredoxin (oxidized) + 2 Reduced glutathione => Glutaredoxin (reduced) + Oxidized glutathione | cytosol | 1.8.4.2 | WP_003249204.1 or WP_027918973.1 or WP_079227364.1 | -